FSW8-bin-2 (celawson87/reverseEcology): Glycerophospholipid metabolism
Organism: an organism or community that the file does not name
5 reactions and 3 genes.
The model file names no subsystems; reactions are grouped by the subsystem or pathway that their identifiers have in BiGG, VMH, KEGG or MetaCyc, so a group may be only a fragment of its pathway.

1. sn-Glycero-3-phosphocholine glycerophosphohydrolase, EC 3.1.4.2, 3.1.4.46
   H2O + Glycerophosphocholine -> H+ + Glycerol-3-phosphate + Choline  (cytosol)
   Genes: FSW8-bin-2_CDS_2423

2. sn-Glycerol-3-phosphate:NADP+ 2-oxidoreductase, EC 1.1.1.94
   NADP + Glycerol-3-phosphate <-> NADPH + H+ + Glycerone-phosphate  (cytosol)
   Genes: FSW8-bin-2_CDS_2428 or FSW8-bin-2_CDS_2428

3. sn-Glycerol-3-phosphate:NAD+ 2-oxidoreductase, EC 1.1.1.8, 1.1.1.94
   NAD + Glycerol-3-phosphate <-> NADH + H+ + Glycerone-phosphate  (cytosol)
   Genes: FSW8-bin-2_CDS_2428 or FSW8-bin-2_CDS_2428

4. sn-Glycero-3-phosphoethanolamine glycerophosphohydrolase, EC 3.1.4.2, 3.1.4.46
   H2O + Glycerophosphoethanolamine -> H+ + Glycerol-3-phosphate + Aminoethanol  (cytosol)
   Genes: FSW8-bin-2_CDS_2423

5. ethanolamine ammonia lyase acetaldehyde forming, EC 4.3.1.7
   Aminoethanol -> NH3 + Acetaldehyde  (cytosol)
   Genes: FSW8-bin-2_CDS_2116